Cardiolipin Biosynthesis CL(14:0/20:5(5Z,8Z,11Z,14Z,17Z)/22:6(4Z,7Z,10Z,13Z,16Z,19Z)/22:5(7Z,10Z,13Z,16Z,19Z)) (SMP0202429, PW204122)

Organism: Homo sapiens
Category: Metabolite Pathway / Metabolic

Description
Cardiolipin (CL) is an important component of the inner mitochondrial membrane where it constitutes about 20% of the total lipid composition. It is essential for the optimal function of numerous enzymes that are involved in mitochondrial energy metabolism (Wikipedia). Cardiolipin biosynthesis occurs mainly in the mitochondria, but there also exists an alternative synthesis route for CDP-diacylglycerol that takes place in the endoplasmic reticulum. This second route may supplement this pathway. All membrane-localized enzymes are coloured dark green in the image. First, dihydroxyacetone phosphate (or glycerone phosphate) from glycolysis is used by the cytosolic enzyme glycerol-3-phosphate dehydrogenase [NAD(+)] to synthesize sn-glycerol 3-phosphate. Second, the mitochondrial outer membrane enzyme glycerol-3-phosphate acyltransferase esterifies an acyl-group to the sn-1 position of sn-glycerol 3-phosphate to form 1-acyl-sn-glycerol 3-phosphate (lysophosphatidic acid or LPA). Third, the enzyme 1-acyl-sn-glycerol-3-phosphate acyltransferase converts LPA into phosphatidic acid (PA or 1,2-diacyl-sn-glycerol 3-phosphate) by esterifying an acyl-group to the sn-2 position of the glycerol backbone. PA is then transferred to the inner mitochondrial membrane to continue cardiolipin synthesis. Fourth, magnesium-dependent phosphatidate cytidylyltransferase catalyzes the conversion of PA into CDP-diacylglycerol. Fifth, CDP-diacylglycerol--glycerol-3-phosphate 3-phosphatidyltransferase synthesizes phosphatidylglycerophosphate (PGP). Sixth, phosphatidylglycerophosphatase and protein-tyrosine phosphatase dephosphorylates PGP to form phosphatidylglycerol (PG). Last, cardiolipin synthase catalyzes the synthesis of cardiolipin by transferring a phosphatidyl group from a second CDP-diacylglycerol to PG. It requires a divalent metal cation cofactor.

Proteins
Glycerol-3-phosphate dehydrogenase [NAD(+)], cytoplasmic (GPD1, P21695); 1-Acyl-sn-glycerol-3-phosphate acyltransferase epsilon (AGPAT5, Q9NUQ2); Phosphatidate cytidylyltransferase 2 (CDS2, O95674); CDP-diacylglycerol--glycerol-3-phosphate 3-phosphatidyltransferase, mitochondrial (PGS1, Q32NB8); Phosphatidylglycerophosphatase and protein-tyrosine phosphatase 1 (PTPMT1, Q8WUK0); Cardiolipin synthase (CRLS1, Q9UJA2); Glycerol-3-phosphate acyltransferase

Genes in the diagram
GPAM

Metabolites
CDP-DG(14:0/20:5(5Z,8Z,11Z,14Z,17Z)); CDP-DG(22:6(4Z,7Z,10Z,13Z,16Z,19Z)/22:5(7Z,10Z,13Z,16Z,19Z)); Coenzyme A; Cytidine monophosphate; Cytidine triphosphate; Dihydroxyacetone phosphate; Eicosapentaenoyl-CoA; Glycerol 3-phosphate; Hydrogen Ion; LysoPA(14:0/0:0); NAD; NADH; PA(14:0/20:5(5Z,8Z,11Z,14Z,17Z)); PG(16:0/16:0); PGP(14:0/20:5(5Z,8Z,11Z,14Z,17Z)); Phosphate; Pyrophosphate; Tetradecanoyl-CoA ; Water

Reactions among these elements
1. Dihydroxyacetone phosphate + NADH => Glycerol 3-phosphate + NAD; catalysed by Glycerol-3-phosphate dehydrogenase [NAD(+)], cytoplasmic (GPD1)
2. CDP-DG(14:0/20:5(5Z,8Z,11Z,14Z,17Z)) + Glycerol 3-phosphate => PGP(14:0/20:5(5Z,8Z,11Z,14Z,17Z)) + Cytidine monophosphate; catalysed by CDP-diacylglycerol--glycerol-3-phosphate 3-phosphatidyltransferase, mitochondrial
3. Tetradecanoyl-CoA  + Glycerol 3-phosphate => Coenzyme A + LysoPA(14:0/0:0); catalysed by Glycerol-3-phosphate acyltransferase (GPAM), glycerol-3-phosphate acyltransferase
4. LysoPA(14:0/0:0) + Eicosapentaenoyl-CoA => Coenzyme A + PA(14:0/20:5(5Z,8Z,11Z,14Z,17Z)); catalysed by 1-Acyl-sn-glycerol-3-phosphate acyltransferase epsilon

References
PMID 16678169, PMID 21173190, PMID 22409430, PMID 18238778, PMID 16460752, PMID 24549054, PMID 7772607, PMID 14702039, PMID 17974005